# Quorum sensing - Burkholderia pseudomallei MSHR346
KEGG pathway bpr02024
Organism: Burkholderia pseudomallei MSHR346 (Prokaryotes > Bacteria > Betaproteobacteria > Burkholderia)
Genes are placed on KEGG's reference pathway by orthology. The organism may not use every step.
Class: Cellular Processes > Cellular community - prokaryotes

Quorum sensing (QS) is a regulatory system that allows bacteria to share information about cell density and adjust gene expression accordingly. All QS bacteria produce and release chemical signal molecules called autoinducers (AIs) that increase in concentration as a function of cell density. The most commonly studied AIs belong to one of the following three categories: acylated homoserine lactones, also referred to as AI-1, used by Gram-negative bacteria; peptide signals, used by Gram-positive bacteria; and AI-2, used by both Gram-negative and Gram-positive bacteria. QS can be divided into at least 4 steps: production of AIs by the bacterial cell; release of AIs, either actively or passively, into the surrounding environment; recognition of AIs by specific receptors; and leading to changes in gene regulation once they exceed a threshold concentration. The processes controlled by QS include virulence, competence, conjugation, antibiotic production, motility, sporulation, and biofilm formation.

Interactions and regulation (reference wiring, genes placed by orthology):
GBP346_B0550 [rhlI]/GBP346_B0906 [rhlI] is linked to GBP346_B0552 [solR] via N-Octanoyl-L-homoserine lactone.
GBP346_B0552 [solR] induces expression of GBP346_B0550 [rhlI]/GBP346_B0906 [rhlI], bpmI and GBP346_B1544 [cciR].
GBP346_B0552 [solR] acts indirectly on GBP346_B1522 [zmpA] and GBP346_B0033 [zmpB].
bpmI is linked to GBP346_B1544 [cciR] via N-Hexanoyl-L-homoserine lactone.
GBP346_B1544 [cciR] represses expression of GBP346_B0550 [rhlI]/GBP346_B0906 [rhlI], bpmI and GBP346_B1544 [cciR].
GBP346_B1544 [cciR] acts indirectly on GBP346_B1522 [zmpA] and GBP346_B0033 [zmpB].
GBP346_A0860 [crp] induces expression of GBP346_A0795 [zur].
GBP346_B0552 [solR] induces expression of GBP346_A1389 [qsmR].
GBP346_A1389 [qsmR] induces expression of GBP346_A4045 [flhC] and GBP346_A3386 [flhD]/GBP346_A4046 [flhD].

Genes:
GBP346_A1819: hfq protein [K03666]
hfq (GBP346_A2292): RNA chaperone Hfq [K03666]
trpE (GBP346_A3730): anthranilate synthase component I [K01657; EC 4.1.3.27]
GBP346_A3731: para-aminobenzoate/anthranilate synthase glutamine amidotransferasecomponent II [K01658; EC 4.1.3.27]
GBP346_B3330: metallo-beta-lactamase family protein [K20257; EC 3.1.2.32]
GBP346_B0550: acyl-homoserine-lactone synthase [K13061; EC 2.3.1.184]
GBP346_B0906: acyl-homoserine-lactone synthase [K13061; EC 2.3.1.184]
GBP346_B1163: rhamnosyltransferase 1 subunit
rhlB (GBP346_B1161): rhamnosyltransferase I, subunit
GBP346_B0002: rhamnosyltransferase II [K12990; EC 2.4.1.-]
GBP346_B1158: rhamnosyltransferase II [K12990; EC 2.4.1.-]
GBP346_B0056: putative peptidase [K08642; EC 3.4.24.-]
GBP346_A3470: 3-deoxy-7-phosphoheptulonate synthase [K01626; EC 2.5.1.54]
GBP346_B1081: 3-deoxy-7-phosphoheptulonate synthase [K01626; EC 2.5.1.54]
GBP346_A3386: conserved domain protein [K02403]
GBP346_A4046: transcriptional activator FlhD [K02403]
GBP346_A4045: transcriptional activator FlhC [K02402]
GBP346_A1270: KDP operon transcriptional regulatory protein KdpE [K07667]
trbB (GBP346_A0970): P-type conjugative transfer ATPase TrbB [K20527; EC 7.4.2.8]
GBP346_A0971: conjugal transfer protein TrbC [K20528]
GBP346_A0972: conjugal transfer protein [K20529]
GBP346_A0973: ATPase [K20530; EC 7.4.2.8]
trbJ (GBP346_A0974): P-type conjugative transfer protein TrbJ [K20266]
trbL (GBP346_A0975): P-type conjugative transfer protein TrbL [K07344]
GBP346_A0976: conjugal transfer protein [K20531]
trbG (GBP346_A0977): P-type conjugative transfer protein TrbG [K20532]
GBP346_A0978: conjugation TrbI family protein [K20533]
potF_1 (GBP346_A0043): putrescine ABC transporter, periplasmic putrescine-binding protein [K02055]
GBP346_A1439: ABC transporter, periplasmic substrate-binding protein [K02055]
GBP346_A2128: ABC transporter, substrate binding protein [K02055]
GBP346_B1781: putative polyamine ABC transporter, periplasmic polyamine-binding protein [K02055]
GBP346_B3026: putative ABC transport system, substrate-binding exported protein [K02055]
GBP346_A1435: ABC transporter, permease protein [K02053]
GBP346_A1438: ABC transporter, permease protein [K02053]
GBP346_A2126: putrescine transport system permease protein PotI [K02053]
GBP346_B1778: polyamine ABC transporter, permease protein [K02053]
GBP346_B3024: ABC transporter, permease protein [K02053]
GBP346_B3027: ABC transporter, permease protein [K02053]
GBP346_A2127: ABC transporter, membrane spanning protein [K02054]
GBP346_B1779: spermidine/putrescine ABC transporter, permease protein [K02054]
GBP346_A1433: sulfate/thiosulfate import ATP-binding protein CysA 2 (Sulfate-transporting ATPase 2) [K02052]
GBP346_A2125: spermidine/putrescine import ATP-binding protein PotA [K02052]
GBP346_B1782: spermidine/putrescine import ATP-binding protein PotA [K02052]
GBP346_B3025: ABC transporter, ATP-binding protein [K02052]
GBP346_A1307: ABC-type branched-chain amino acid transport system, periplasmic component [K01999]
GBP346_A2001: extracellular ligand-binding receptor [K01999]
GBP346_A2926: putative periplasmic substrate-binding protein [K01999]
GBP346_A4017: putative amino acid ABC transporter, periplasmic amino acid-binding protein [K01999]
GBP346_A4131: putative periplasmic substrate-binding protein [K01999]
GBP346_A4160: branched-chain amino acid ABC transporter, periplasmic amino acid-binding protein [K01999]
GBP346_A4168: branched-chain amino acid ABC transporter, periplasmic branched-chain amino acid-binding protein [K01999]
GBP346_A4246: conserved hypothetical protein [K01999]
GBP346_B0049: leucine-specific-binding protein (LS-BP) (L-BP) [K01999]
GBP346_B0301: putative amino acid ABC transporter, periplasmic amino acid-binding protein [K01999]
GBP346_B0430: putative amino acid ABC transporter, periplasmic amino acid-binding protein [K01999]
GBP346_A0912: ABC transporter, hydrophobic amino acid uptake transporter [K01997]
GBP346_A1694: ABC transporter, permease protein [K01997]
GBP346_A4159: putative amino acid uptake ABC transporter, permease protein [K01997]
GBP346_A4166: branched-chain amino acid ABC transporter, permease protein [K01997]
GBP346_A4245: ABC transporter, permease protein [K01997]
GBP346_B0050: high-affinity branched-chain amino acid ABC transporter, permease protein [K01997]
GBP346_A0913: ABC transporter, hydrophobic amino acid uptake transporter [K01998]
GBP346_A1695: ABC transporter, permease/ATP-binding protein [K01995]
GBP346_A4158: ABC transporter, hydrophobic amino acid uptake transporter [K01995]
GBP346_A4164: branched-chain amino acid ABC transporter, permease protein [K01998]
GBP346_A4165: branched-chain amino acid ABC transporter, permease protein [K01998]
GBP346_A4244: ABC transporter, permease protein [K01998]
GBP346_B0051: high-affinity branched-chain amino acid transport system permease protein LivM [K01998]
GBP346_A0914: branched-chain amino acid ABC transporter, ATP-binding protein [K01995]
GBP346_A4170: ABC transporter, hydrophobic amino acid uptake transporter [K01995]
GBP346_A4243: branched-chain amino acid ABC transporter, ATP-binding protein [K01995]
GBP346_B0052: leucine/isoleucine/valine transporter ATP-binding subunit [K01995]
GBP346_A0915: abc transporter, hydrophobic amino acid uptake transporter (haat) family, ATP-binding protein [K01996]
GBP346_A0996: high-affinity branched-chain amino acid ABC transporter, ATP-binding protein [K01996]
GBP346_A1696: ABC transporter, ATP-binding protein [K01996]
GBP346_A4157: branched-chain amino acid ABC transporter, ATP-binding protein [K01996]
GBP346_A4169: branched-chain amino acid ABC transporter, ATP-binding protein [K01996]
GBP346_A4241: ABC transporter, ATP-binding protein [K01996]
GBP346_B0053: high-affinity branched-chain amino acid ABC transporter, ATP-binding protein [K01996]
GBP346_B0552: autoinducer-binding transcriptional regulator BpsR [K19666]
bpmI (GBP346_B1547): autoinducer synthetase BpmI [K20250; EC 2.3.1.184]
GBP346_B1544: autoinducer-binding transcriptional regulator, LuxR family [K19731]
GBP346_B1522: thermolysin metallopeptidase [K20273]
GBP346_B0033: metallopeptidase domain protein [K20274]
GBP346_A0839: AMP-binding protein [K01897; EC 6.2.1.3]
GBP346_A1823: long-chain-fatty-acid--CoA ligase [K01897; EC 6.2.1.3]
GBP346_A3710: long-chain-fatty-acid--CoA ligase (Long-chain acyl-CoAsynthetase) (Acyl-CoA synthetase) [K01897; EC 6.2.1.3]
GBP346_B2223: AMP-binding domain protein [K01897; EC 6.2.1.3]
GBP346_A0860: cyclic nucleotide-binding protein [K10914]
GBP346_A0795: transcriptional regulator, Fur family [K09823]
GBP346_A1389: transcriptional regulator, IclR family [K20329]
ribA (GBP346_B0549): GTP cyclohydrolase II [K01497; EC 3.5.4.25]
GBP346_B0830: GTP cyclohydrolase II [K01497; EC 3.5.4.25]
GBP346_B0831: WD domain protein [K20332]
GBP346_B0833: serine/threonine kinase [K20333]
ribD_1 (GBP346_A3202): riboflavin biosynthesis protein RibD [K11752; EC 3.5.4.26, 1.1.1.193]
ribD_2 (GBP346_B0834): riboflavin biosynthesis protein RibD [K11752; EC 3.5.4.26, 1.1.1.193]
GBP346_B0826: efflux transporter, RND family, MFP subunit [K18306]
GBP346_B0827: hydrophobe/amphiphile efflux family protein [K18307]
GBP346_A0784: outer membrane protein OprM [K18139]
GBP346_A1723: RND efflux system, outer membrane lipoprotein, NodT family protein [K18139]
GBP346_A1789: efflux transporter, outer membrane factor lipoprotein, NodT family [K18139]
oprA (GBP346_A1929): outer membrane efflux protein OprA [K18139]
GBP346_A4210: outer membrane efflux lipoprotein [K18139]
GBP346_B0113: outer membrane efflux protein [K18139]
GBP346_B0270: outer membrane protein OprM [K18139]
GBP346_B0828: outer membrane protein OprM [K18139]
GBP346_B2067: efflux transporter, outer membrane factor lipoprotein, NodT family [K18139]
oppA (GBP346_B2382): oligopeptide ABC transporter, periplasmic oligopeptide-binding protein [K15580]
GBP346_B2381: oligopeptide transport system permease protein OppB [K15581]
GBP346_B2380: oligopeptide transport system permease protein OppC [K15582]
GBP346_B2379: oligopeptide transport ATP-binding protein OppD [K15583]
GBP346_B2378: oligopeptide transport ATP-binding protein OppF [K10823]
GBP346_B0644: ABC transporter, periplasmic substrate-binding protein [K02035]
GBP346_B0662: bacterial extracellular solute-binding protein, family 5 [K02035]
GBP346_B0643: ABC transporter, permease protein [K02033]
GBP346_B0642: probable D,D-dipeptide transport system permease protein DdpC [K02034]
GBP346_B0641: oligopeptide transport ATP-binding protein OppD [K02031]
GBP346_B0640: ABC transporter, ATP-binding protein [K02032]
GBP346_A0005: inner membrane protein OxaA [K03217]
GBP346_B0677: putative serine metalloprotease [K14645; EC 3.4.21.-]
GBP346_B2148: putative serine metalloprotease [K14645; EC 3.4.21.-]
secE (GBP346_A3948): preprotein translocase, SecE subunit [K03073]
GBP346_A1312: preprotein translocase subunit SecG [K03075]
secY (GBP346_A3911): preprotein translocase, SecY subunit [K03076]
yajC (GBP346_A3505): preprotein translocase, YajC subunit [K03210]
secA (GBP346_A3688): preprotein translocase, SecA subunit [K03070; EC 7.4.2.8]
ftsY (GBP346_A0488): signal recognition particle-docking protein FtsY [K03110]
secB (GBP346_A0410): protein-export chaperone SecB [K03071]
ffh (GBP346_A3663): signal recognition particle protein [K03106; EC 3.6.5.4]
GBP346_A0278: phospholipase C, phosphocholine-specific [K01114; EC 3.1.4.3]
